Path2Models BMID000000140723: Biosynthesis of vancomycin group antibiotics
Organism: Salmonella dublin (strain CT_02021853)
1 reaction and 4 genes.
The model assigns no subsystems; reactions are grouped by the KEGG pathway of their KEGG reaction, so a group may be only a fragment of its pathway. Arrows are two-way because the pipeline did not curate directions.

1. dTDPglucose 4,6-hydro-lyase (MNXR5009_i), EC 4.2.1.46
   H2O + dTDP-4-dehydro-6-deoxy-alpha-D-glucose <=> dTDP-alpha-D-glucose  (intracellular)
   Genes: SeD_A2437 or SeD_A4310 or MetaCyc_GH9O_931_MONOMER or MetaCyc_GH9O_4857_MONOMER